Glycolysis / Gluconeogenesis in Actinomyces hongkongensis HKU8
Subsystem of EMBL GEMs Actinomyces hongkongensis HKU8, a genome-scale metabolic model of Actinomyces hongkongensis HKU8. It holds 19 reactions and 25 genes.
The model file names no subsystems; reactions are grouped by the subsystem or pathway that their identifiers have in BiGG, VMH, KEGG or MetaCyc, so a group may be only a fragment of its pathway.

1. Alcohol dehydrogenase (ethanol, NADP), EC 1.1.1.1, 1.1.1.184, 1.1.1.2
   Ethanol + NADP+ <-> Acetaldehyde + H+ + NADPH  (cytosol)
   Genes: WP_009743210.1 or WP_009743741.1 or WP_009744247.1 or WP_009744507.1

2. Enolase, EC 4.2.1.11
   D-Glycerate 2-phosphate <-> H2O + Phosphoenolpyruvate  (cytosol)
   Genes: WP_009743415.1

3. Pyruvate kinase, EC 2.7.1.40
   ADP + H+ + Phosphoenolpyruvate -> ATP + Pyruvate  (cytosol)
   Genes: WP_081691908.1

4. L-lactate dehydrogenase, EC 1.1.1.27
   L-Lactate + NAD+ <-> H+ + NADH + Pyruvate  (cytosol)
   Genes: WP_009743080.1

5. PEPCK re, EC 4.1.1.32
   GTP + Oxaloacetate -> CO2 + GDP + Phosphoenolpyruvate  (cytosol)
   Genes: WP_009743772.1

6. Phosphoglycerate mutase, EC 5.4.2.12
   D-Glycerate 2-phosphate <-> 3-Phospho-D-glycerate  (cytosol)
   Genes: WP_009744300.1 or WP_034219666.1

7. Phosphoglycerate kinase, EC 2.7.2.3
   3-Phospho-D-glycerate + ATP <-> 3-Phospho-D-glyceroyl phosphate + ADP  (cytosol)
   Genes: WP_009399704.1

8. Glyceraldehyde-3-phosphate dehydrogenase, EC 1.2.1.59
   Glyceraldehyde 3-phosphate + NAD+ + Phosphate <-> 3-Phospho-D-glyceroyl phosphate + H+ + NADH  (cytosol)
   Genes: WP_009399703.1

9. Fructose-bisphosphate aldolase, EC 4.1.2.13
   D-Fructose 1,6-bisphosphate <-> Dihydroxyacetone phosphate + Glyceraldehyde 3-phosphate  (cytosol)
   Genes: WP_009743699.1 or WP_009744421.1

10. Triose-phosphate isomerase, EC 5.3.1.1
   Dihydroxyacetone phosphate <-> Glyceraldehyde 3-phosphate  (cytosol)
   Genes: WP_009399704.1 or WP_009399705.1

11. Glucose-6-phosphate phosphatase, EC 3.1.3.9
   D-Glucose 6-phosphate + H2O -> D-Glucose + Phosphate  (cytosol)
   Genes: WP_009743933.1 or WP_009744132.1

12. Hexokinase (D-glucose:ATP), EC 2.7.1.2
   ATP + D-Glucose -> ADP + D-Glucose 6-phosphate + H+  (cytosol)
   Genes: WP_009399743.1 or WP_009744007.1 or WP_034255815.1

13. Glucose-6-phosphate isomerase, EC 5.3.1.9
   D-Glucose 6-phosphate <-> D-Fructose 6-phosphate  (cytosol)
   Genes: WP_009743478.1

14. Phosphofructokinase, EC 2.7.1.11
   ATP + D-Fructose 6-phosphate -> ADP + D-Fructose 1,6-bisphosphate + H+  (cytosol)
   Genes: WP_009743479.1

15. 1,4-alpha-glucan branching enzyme (glycogen -> bglycogen), EC 2.4.1.18
   Glycogen -> Branching glycogen  (cytosol)

16. Glycogen debranching enzyme (bglycogen -> glycogen), EC 2.4.1.18
   Branching glycogen -> Glycogen  (cytosol)
   Genes: WP_009400070.1

17. Glycogen phosphorylase
   Glycogen + Phosphate -> D-Glucose 1-phosphate  (cytosol)

18. Glucose-1-phosphate adenylyltransferase, EC 2.7.7.27
   ATP + D-Glucose 1-phosphate + H+ -> ADPglucose + Diphosphate  (cytosol)
   Genes: WP_009400054.1 or WP_034255615.1

19. Glycogen synthase (ADPGlc), EC 2.4.1.21
   ADPglucose -> ADP + Glycogen + H+  (cytosol)

Genes: WP_009743210.1, WP_009743741.1, WP_009744247.1, WP_009744507.1, WP_009743415.1, WP_009743699.1, WP_009744421.1, WP_009743933.1, WP_009744132.1, WP_009399703.1, WP_009400070.1, WP_009400054.1, WP_034255615.1, WP_009399743.1, WP_009744007.1, WP_034255815.1, WP_009743080.1, WP_009743772.1, WP_009743479.1, WP_009743478.1, WP_009399704.1, WP_009744300.1, WP_034219666.1, WP_081691908.1, WP_009399705.1